CHOLESTEROL METABOLISM in an organism or community that the file does not name
Subsystem of reduced_model_S27 (LewisLabUCSD/iCHO3K), a genome-scale metabolic model of an organism or community that the file does not name. It holds 183 reactions and 34 genes.

reaction | equation | compartment | EC | gene rule | PMID
Dimethylallyltranstransferase | dimethylallyl diphosphate + isopentenyl diphosphate -> diphosphate + geranyl diphosphate | cytosol | 2.5.1.1 | Ggps1 | -
GAUGE-R02003 | isopentenyl diphosphate [cytosol] + geranyl diphosphate [cytosol] <-> diphosphate [mitochondrion] + farnesyl diphosphate [cytosol] | several | - | Fdps or Ggps1 | -
Farnesyl-Diphosphate:Farnesyl-Diphosphate Farnesyltransferase | diphosphate + presqualene diphosphate <-> 2 farnesyl diphosphate | cytosol | - | Fdft1 | -
RE3372 | dimethylallyl diphosphate + farnesyl diphosphate <-> diphosphate + trans,trans,cis-geranyl-geranyl-pp | cytosol | - | - | -
farnesyltranstransferase | isopentenyl diphosphate + farnesyl diphosphate -> diphosphate + trans,trans,cis-geranyl-geranyl-pp | cytosol | 2.5.1.29 | Ggps1 | -
Geranyltranstransferase | isopentenyl diphosphate + geranyl diphosphate -> diphosphate + farnesyl diphosphate | cytosol | 2.5.1.10 | Ggps1 | -
Hydroxymethylglutaryl CoA synthase (ir) | h2o + acetyl-coa + acetoacetyl-coa -> H+ + CoA + hydroxymethylglutaryl coa c27h39n7o20p3s | cytosol | - | Hmgcs1 | -
(R)-Mevalonate:NADP+ Oxidoreductase (Coa Acylating) | 2 NADP+ + CoA + (r)-mevalonate; 3,5-dihydroxy-3-methylvaleric acid <-> 2 H+ + 2 NADPH + hydroxymethylglutaryl coa c27h39n7o20p3s | cytosol | - | Hmgcr | -
hydroxymethylglutaryl-CoA lyase | hydroxymethylglutaryl coa c27h39n7o20p3s -> acetyl-coa + acetoacetate | peroxisome | 4.1.3.4 | Hmgcl | -
acetyl-CoA C-acetyltransferase, mitochondrial | 2 acetyl-coa -> CoA + acetoacetyl-coa | peroxisome | 2.3.1.9 | Acat1 | -
(S)-3-Hydroxy-3-methylglutaryl-CoA acetoacetyl-CoA-lyase (CoA-acetylating) Synthesis and degradation of ketone bodies / Valine, leucine and isoleucine degradation / Butanoate metabolism EC:2.3.3.10 | H+ + CoA + hydroxymethylglutaryl coa c27h39n7o20p3s <-> h2o + acetyl-coa + acetoacetyl-coa | peroxisome | 2.3.3.10 | Hmgcs1 | -
Presqualene-Diphosphate Diphosphate-Lyase (Reducing, Squalene-Forming) | H+ + NADPH + presqualene diphosphate -> diphosphate + NADP+ + squalene | cytosol | - | Fdft1 | -
Squalene, NADPH:Oxygen Oxidoreductase (2, 3-Epoxidizing) | H+ + o2 + NADPH + squalene -> h2o + NADP+ + squalene 2,3-epoxide | cytosol | - | Sqle | -
(S)-2, 3-Epoxysqualene Mutase (Cyclizing, Lanosterol-Forming) | squalene 2,3-epoxide -> lanosterol | cytosol | - | Lss | -
Sterol 14Alpha-Demethylase | H+ + o2 + NADPH + lanosterol -> h2o + NADP+ + 4,4-dimethyl-14alpha-hydroxymethyl-5alpha-cholesta-8,24-dien-3beta-ol | cytosol | - | LOC100762189 | -
Sterol 14Alpha-Demethylase | H+ + o2 + NADPH + 4,4-dimethyl-14alpha-hydroxymethyl-5alpha-cholesta-8,24-dien-3beta-ol -> 2 h2o + NADP+ + 4,4-dimethyl-14alpha-formyl-5alpha-cholesta-8,24-dien-3beta-ol | cytosol | - | LOC100762189 | -
Sterol 14Alpha-Demethylase | o2 + NADPH + 4,4-dimethyl-14alpha-formyl-5alpha-cholesta-8,24-dien-3beta-ol -> h2o + formate + NADP+ + 4,4-dimethyl-5alpha-cholesta-8,14,24-trien-3beta-ol | cytosol | - | LOC100762189 | -
4, 4-Dimethyl-5A-Cholesta-8, 24-Dien-3B-Ol:NADP+ D14-Oxidoreductase | H+ + NADPH + 4,4-dimethyl-5alpha-cholesta-8,14,24-trien-3beta-ol -> NADP+ + 14-demethyllanosterol | cytosol | - | Lbr or Tm7sf2 | -
Methylsterol Monooxygenase | H+ + o2 + NADPH + 14-demethyllanosterol -> h2o + NADP+ + 4'-hydroxymethyl-4'-methyl-5'-cholesta-8,24-dien-3'-ol | cytosol | - | Msmo1 or Faxdc2 | -
Methylsterol Monooxygenase | H+ + o2 + NADPH + 4'-hydroxymethyl-4'-methyl-5'-cholesta-8,24-dien-3'-ol -> 2 h2o + NADP+ + 4'-formyl-4'-methyl-5'-cholesta-8,24-dien-3'-ol | cytosol | - | Msmo1 or Faxdc2 | -
Methylsterol Monooxygenase | H+ + o2 + NADPH + 4'-formyl-4'-methyl-5'-cholesta-8,24-dien-3'-ol -> h2o + NADP+ + 4alpha-methylzymosterol-4-carboxylate | cytosol | - | Msmo1 or Faxdc2 | -
3Beta-Hydroxysteroid-4Alpha-Carboxylate 3-Dehydrogenase (Decarboxylating) | NADP+ + 4alpha-methylzymosterol-4-carboxylate -> H+ + co2 + NADPH + 3-keto-4-methylzymosterol | cytosol | - | Nsdhl | -
3Beta-Hydroxysteroid 3-Dehydrogenase | H+ + NADPH + 3-keto-4-methylzymosterol <-> NADP+ + 4alpha-methylzymosterol | cytosol | - | Hsd17b7 | -
Methylsterol Monooxygenase | H+ + o2 + NADPH + 4alpha-methylzymosterol -> h2o + NADP+ + 4'-hydroxymethyl-5'-cholesta-8,24-dien-3'-ol | cytosol | - | Msmo1 or Faxdc2 | -
Methylsterol Monooxygenase | H+ + o2 + NADPH + 4'-hydroxymethyl-5'-cholesta-8,24-dien-3'-ol -> 2 h2o + NADP+ + 4'-formyl-5'-cholesta-8,24-dien-3'-ol | cytosol | - | Msmo1 or Faxdc2 | -
Methylsterol Monooxygenase | H+ + o2 + NADPH + 4'-formyl-5'-cholesta-8,24-dien-3'-ol -> h2o + NADP+ + 4'-carboxy-5'-cholesta-8,24-dien-3'-ol | cytosol | - | Msmo1 or Faxdc2 | -
3Beta-Hydroxysteroid-4Alpha-Carboxylate 3-Dehydrogenase (Decarboxylating) | NADP+ + 4'-carboxy-5'-cholesta-8,24-dien-3'-ol -> H+ + co2 + NADPH + 5alpha-Cholesta-8,24-dien-3-one | cytosol | - | Nsdhl | -
3Beta-Hydroxysteroid 3-Dehydrogenase | H+ + NADPH + 5alpha-Cholesta-8,24-dien-3-one -> NADP+ + zymosterol c27h44o | cytosol | - | Hsd17b7 | -
Cholestenol Delta-Isomerase | zymosterol c27h44o -> 5alpha-cholesta-7,24-dien-3beta-ol | cytosol | - | Ebp | -
HMR 1516 | H+ + o2 + NADPH + 5alpha-cholesta-7,24-dien-3beta-ol -> 2 h2o + NADP+ + 7-dehydrodesmosterol | cytosol | - | Sc5d | -
GapFill-R07507 | H+ + NADPH + 7-dehydrodesmosterol <-> NADP+ + cholesta-5,7-dien-3beta-ol | cytosol | - | Dhcr24 | -
Cholesterol:NADP+ Delta7-Oxidoreductase | H+ + NADPH + cholesta-5,7-dien-3beta-ol -> NADP+ + chsterol c | cytosol | - | Dhcr7 | -
esterification of cholesterol to cholesterol ester within enterocytes | chsterol c + rtotalcoa c -> CoA + cholesterol ester | cytosol | - | Soat1 or Soat2 | -
sterol O-acyltransferase (acyl-Coenzyme A: cholesterol acyltransferase) 1 | chsterol c + R group 1 Coenzyme A -> CoA + cholesterol ester | cytosol | - | Soat1 or Soat2 | -
sterol O-acyltransferase (acyl-Coenzyme A: cholesterol acyltransferase) 1 | chsterol c + r group 2 coenzyme a -> CoA + cholesterol ester | cytosol | - | Soat1 or Soat2 | -
3Beta-Hydroxysteroid-4Alpha-Carboxylate 3-Dehydrogenase (Decarboxylating) | NAD+ + 4alpha-methylzymosterol-4-carboxylate -> H+ + NADH + co2 + 3-keto-4-methylzymosterol | cytosol | - | Nsdhl | -
Cytochrome P450 Lanosterol 14-Alpha-Demethylase (NADP) | 2 H+ + 3 o2 + 3 NADPH + lanosterol -> 4 h2o + formate + 3 NADP+ + 4,4-dimethyl-5alpha-cholesta-8,14,24-trien-3beta-ol | cytosol | - | LOC100762189 | -
RE2407C | H+ + NADPH + lanosterol <-> NADP+ + 24,25-dihydrolanosterol | cytosol | - | - | -
Sterol 14Alpha-Demethylase | H+ + o2 + NADPH + 24,25-dihydrolanosterol -> h2o + NADP+ + 4,4-dimethyl-14alpha-hydroxymethyl-5alpha-cholest-8-en-3beta-ol | cytosol | - | LOC100762189 | -
Sterol 14Alpha-Demethylase | H+ + o2 + NADPH + 4,4-dimethyl-14alpha-hydroxymethyl-5alpha-cholest-8-en-3beta-ol -> 2 h2o + NADP+ + 4,4-dimethyl-14alpha-formyl-5alpha-cholest-8-en-3beta-ol | cytosol | - | LOC100762189 | -
Sterol 14Alpha-Demethylase | o2 + NADPH + 4,4-dimethyl-14alpha-formyl-5alpha-cholest-8-en-3beta-ol -> h2o + formate + NADP+ + 4,4-dimethyl-5alpha-cholesta-8,14-dien-3beta-ol | cytosol | - | LOC100762189 | -
Delta14-Sterol Reductase | H+ + NADPH + 4,4-dimethyl-5alpha-cholesta-8,14-dien-3beta-ol -> NADP+ + 4,4-dimethylcholesta-8(9)-en-3beta-ol | cytosol | - | Lbr or Tm7sf2 | -
Methylsterol Monooxygenase | H+ + o2 + NADPH + 4,4-dimethylcholesta-8(9)-en-3beta-ol -> h2o + NADP+ + 4'-hydroxymethyl-4'-methyl-5'-cholesta-8-en-3'-ol | cytosol | - | Msmo1 or Faxdc2 | -
Methylsterol Monooxygenase | H+ + o2 + NADPH + 4'-hydroxymethyl-4'-methyl-5'-cholesta-8-en-3'-ol -> 2 h2o + NADP+ + 4'-formyl-4'-methyl-5'-cholesta-8-en-3'-ol | cytosol | - | Msmo1 or Faxdc2 | -
Methylsterol Monooxygenase | H+ + o2 + NADPH + 4'-formyl-4'-methyl-5'-cholesta-8-en-3'-ol -> h2o + NADP+ + 4'-carboxy-4'-methyl-5'-cholesta-8-en-3'-ol | cytosol | - | Msmo1 or Faxdc2 | -
3Beta-Hydroxysteroid-4Alpha-Carboxylate 3-Dehydrogenase (Decarboxylating) | NADP+ + 4'-carboxy-4'-methyl-5'-cholesta-8-en-3'-ol -> H+ + co2 + NADPH + 4'-methyl-5'-cholesta-8-en-3-one | cytosol | - | Nsdhl | -
3Beta-Hydroxysteroid 3-Dehydrogenase | H+ + NADPH + 4'-methyl-5'-cholesta-8-en-3-one -> NADP+ + 4'-methyl-cholesta-8-enol | cytosol | - | Hsd17b7 | -
Methylsterol Monooxygenase | H+ + o2 + NADPH + 4'-methyl-cholesta-8-enol -> h2o + NADP+ + 4alpha-hydroxymethyl-5alpha-cholesta-8-en-3beta-ol | cytosol | - | Msmo1 or Faxdc2 | -
Methylsterol Monooxygenase | H+ + o2 + NADPH + 4alpha-hydroxymethyl-5alpha-cholesta-8-en-3beta-ol -> 2 h2o + NADP+ + 4alpha-formyl-5alpha-cholesta-8-en-3beta-ol | cytosol | - | Msmo1 or Faxdc2 | -
Methylsterol Monooxygenase | H+ + o2 + NADPH + 4alpha-formyl-5alpha-cholesta-8-en-3beta-ol -> h2o + NADP+ + 4'-carboxy-5'-cholesta-8-en-3'-ol | cytosol | - | Msmo1 or Faxdc2 | -
3Beta-Hydroxysteroid-4Alpha-Carboxylate 3-Dehydrogenase (Decarboxylating) | NADP+ + 4'-carboxy-5'-cholesta-8-en-3'-ol -> H+ + co2 + NADPH + 5alpha-cholest-8-en-3-one | cytosol | - | Nsdhl | -
3Beta-Hydroxysteroid 3-Dehydrogenase | H+ + NADPH + 5alpha-cholest-8-en-3-one -> NADP+ + 5alpha-cholest-8-en-3beta-ol | cytosol | - | Hsd17b7 | -
RE3136 | 5alpha-cholest-8-en-3beta-ol <-> 5alpha-cholest-7-en-3beta-ol | cytosol | - | Ebp | -
HMR 1557 | H+ + NADH + o2 + 5alpha-cholest-7-en-3beta-ol -> 2 h2o + NAD+ + cholesta-5,7-dien-3beta-ol | cytosol | - | Sc5d | -
Lecithin-cholesterol acyltransferase | chsterol c + phosphatidylcholine -> lysophosphatidylcholine + cholesterol ester | extracellular space | - | Lcat | -
mevalonate kinase (atp) | atp c10h12n5o13p3 + (r)-mevalonate; 3,5-dihydroxy-3-methylvaleric acid -> H+ + adp c10h12n5o10p2 + r 5 phosphomevalonate c6h10o7p | peroxisome | 2.7.1.36 | Mvk | -
phosphomevalonate kinase | atp c10h12n5o13p3 + r 5 phosphomevalonate c6h10o7p -> r 5 diphosphomevalonate c6h10o10p2 + adp c10h12n5o10p2 | peroxisome | 2.7.4.2 | Pmvk | -
diphosphomevalonate decarboxylase | r 5 diphosphomevalonate c6h10o10p2 + atp c10h12n5o13p3 -> co2 + isopentenyl diphosphate + adp c10h12n5o10p2 + phosphate | peroxisome | 4.1.1.33 | Mvd | -
dimethylallyltranstransferase | dimethylallyl diphosphate + isopentenyl diphosphate -> geranyl diphosphate + diphosphate | peroxisome | 2.5.1.1 | Fdps | -
geranyltranstransferase | isopentenyl diphosphate + geranyl diphosphate -> diphosphate + farnesyl diphosphate | peroxisome | 2.5.1.10 | Fdps | -
isopentenyl-diphosphate D-isomerase | isopentenyl diphosphate <-> dimethylallyl diphosphate | peroxisome | 5.3.3.2 | Idi1 or Idi2 | -
cholesterol monooxygenase | H+ + o2 + NADPH + chsterol c -> h2o + NADP+ + 20-hydroxycholesterol | mitochondrion | 1.14.15.6 | - | -
Squalene synthase | H+ + NADPH + 2 farnesyl diphosphate -> NADP+ + 2 diphosphate + squalene c30h50 | endoplasmic reticulum | 2.5.1.21 | Fdft1 | -
Presqualene Diphosphate:Farnesyl-Diphosphate Farnesyltransferase | H+ + NADPH + presqualene diphosphate <-> NADP+ + diphosphate + squalene c30h50 | endoplasmic reticulum | - | Fdft1 | -
Squalene epoxidase, endoplasmic reticular (NADP) | o2 + H+ + NADPH + squalene c30h50 -> h2o + NADP+ + s squalene 2 3 epoxide c30h50o | endoplasmic reticulum | 1.14.13.132, 1.14.14.17, 1.14.99.7 | Sqle | -
lanosterol synthase | s squalene 2 3 epoxide c30h50o -> lanosterol c30h50o | endoplasmic reticulum | 5.4.99.7 | Lss | -
cytochrome P450 lanosterol 14-alpha-demethylase | 3 o2 + 2 H+ + 3 NADPH + lanosterol c30h50o -> 4 h2o + 3 NADP+ + 4 4 dimethylcholesta 8 14 24 trienol c29h46o + formate | endoplasmic reticulum | - | LOC100762189 | -
C-14 sterol reductase | H+ + NADPH + 4 4 dimethylcholesta 8 14 24 trienol c29h46o <-> NADP+ + 4 4 dimethylzymosterol c29h48o | endoplasmic reticulum | - | Tm7sf2 | -
C-4 sterol methyl oxidase (4,4-dimethylzymosterol) | 3 o2 + 3 H+ + 3 NADPH + 4 4 dimethylzymosterol c29h48o -> 4 h2o + 3 NADP+ + 4 methylzymosterol intermediate 1 c29h46o3 | endoplasmic reticulum | - | Msmo1 or Faxdc2 | -
C-3 sterol dehydrogenase (4-methylzymosterol) | NADP+ + 4 methylzymosterol intermediate 1 c29h46o3 <-> co2 + H+ + NADPH + 4 methylzymosterol intermediate 2 c28h44o | endoplasmic reticulum | - | Nsdhl or LOC100768776 | -
C-4 methyl sterol oxidase | o2 + NADP+ + 4 methylzymosterol intermediate 2 c28h44o -> co2 + H+ + NADPH + 5alpha-Cholesta-8,24-dien-3-one | endoplasmic reticulum | - | Nsdhl | -
C-3 sterol keto reductase (zymosterol) | H+ + NADPH + 5alpha-Cholesta-8,24-dien-3-one -> NADP+ + zymosterol c27h44o | endoplasmic reticulum | - | Hsd17b7 | -
3-beta-hydroxysteroid-delta(8),delta(7)-isomerase | zymosterol c27h44o -> 5alpha-cholesta-7,24-dien-3beta-ol | endoplasmic reticulum | 5.3.3.5 | Ebp | -
Lathosterol oxidase | o2 + H+ + NADPH + 5alpha-cholesta-7,24-dien-3beta-ol -> 2 h2o + NADP+ + 7-dehydrodesmosterol | endoplasmic reticulum | - | Sc5d | -
7-dehydrocholesterol reductase | H+ + NADPH + 7-dehydrodesmosterol -> NADP+ + desmosterol; 3beta-cholesta-5,24-dien-3-ol | endoplasmic reticulum | 1.3.1.21 | Dhcr7 | -
24-dehydrocholesterol reductase (NADPH) | H+ + NADPH + zymosterol c27h44o <-> NADP+ + 5alpha-cholest-8-en-3beta-ol | endoplasmic reticulum | 1.3.1.72 | Dhcr24 | -
3-beta-hydroxysteroid-delta(8),delta(7)-isomerase | 5alpha-cholest-8-en-3beta-ol <-> 5alpha-cholest-7-en-3beta-ol | endoplasmic reticulum | 5.3.3.5 | Ebp | -
Lathosterol oxidase | o2 + H+ + NADPH + 5alpha-cholest-7-en-3beta-ol -> 2 h2o + NADP+ + cholesta-5,7-dien-3beta-ol | endoplasmic reticulum | 1.14.21.6 | Sc5d or Cyp7a1 | -
7-dehydrocholesterol reductase | H+ + NADPH + cholesta-5,7-dien-3beta-ol -> NADP+ + chsterol c | endoplasmic reticulum | 1.3.1.21 | Dhcr7 | -
Acyl Coenzyme A:Cholesterol O-Acyltransferase | chsterol c + lauroyl coenzyme a -> CoA + cholest-5-en-3beta-yl dodecanoate | endoplasmic reticulum | - | Soat1 or Soat2 | -
Steryl-Ester Acylhydrolase | h2o + cholest-5-en-3beta-yl dodecanoate -> H+ + chsterol c + dodecanoic acid | endoplasmic reticulum | - | Lipa or Cel | -
Acyl Coenzyme A:Cholesterol O-Acyltransferase | chsterol c + tridecanoyl coenzyme a -> CoA + cholesterol-ester-tridec | endoplasmic reticulum | - | Soat1 or Soat2 | -
Steryl-Ester Acylhydrolase | h2o + cholesterol-ester-tridec -> H+ + chsterol c + tridecanoic acid | endoplasmic reticulum | - | Lipa or Cel | -
Acyl Coenzyme A:Cholesterol O-Acyltransferase | chsterol c + myristoyl coenzyme a -> CoA + cholest-5-en-3beta-yl tetradecanoate | endoplasmic reticulum | - | Soat1 or Soat2 | -
Steryl-Ester Acylhydrolase | h2o + cholest-5-en-3beta-yl tetradecanoate -> H+ + chsterol c + tetradecanoic acid | endoplasmic reticulum | - | Lipa or Cel | -
Acyl Coenzyme A:Cholesterol O-Acyltransferase | chsterol c + 9e-tetradecenoyl coenzyme a -> CoA + cholest-5-en-3b-yl (9z-tetradecenoate) | endoplasmic reticulum | - | Soat1 or Soat2 | -
Steryl-Ester Acylhydrolase | h2o + cholest-5-en-3b-yl (9z-tetradecenoate) -> H+ + chsterol c + 9e-tetradecenoic acid (n-c14:1) | endoplasmic reticulum | - | Lipa or Cel | -
Acyl Coenzyme A:Cholesterol O-Acyltransferase | chsterol c + cis-7-tetradecenoyl-CoA -> CoA + cholesterol-ester-7-tetrade | endoplasmic reticulum | - | Soat1 or Soat2 | -
Steryl-Ester Acylhydrolase | h2o + cholesterol-ester-7-tetrade -> H+ + chsterol c + 7z-tetradecenoic acid | endoplasmic reticulum | - | Lipa or Cel | -
Acyl Coenzyme A:Cholesterol O-Acyltransferase | chsterol c + (5Z)-tetradecenoyl-CoA(4-) -> CoA + cholesterol-ester-5-tetra | endoplasmic reticulum | - | Soat1 or Soat2 | -
Steryl-Ester Acylhydrolase | h2o + cholesterol-ester-5-tetra -> H+ + chsterol c + 5z-tetradecenoic acid | endoplasmic reticulum | - | Lipa or Cel | -
Acyl Coenzyme A:Cholesterol O-Acyltransferase | chsterol c + pentadecanoyl coenzyme a -> CoA + cholest-5-en-3b-yl (pentadecanoate) | endoplasmic reticulum | - | Soat1 or Soat2 | -
Steryl-Ester Acylhydrolase | h2o + cholest-5-en-3b-yl (pentadecanoate) -> H+ + chsterol c + pentadecanoic acid | endoplasmic reticulum | - | Lipa or Cel | -
Acyl Coenzyme A:Cholesterol O-Acyltransferase | chsterol c + 7z-hexadecenoyl coenzyme a -> CoA + cholesterol-ester-7-hexa | endoplasmic reticulum | - | Soat1 or Soat2 | -
Steryl-Ester Acylhydrolase | h2o + cholesterol-ester-7-hexa -> H+ + chsterol c + 7z-hexadecenoic acid | endoplasmic reticulum | - | Lipa or Cel | -
Acyl Coenzyme A:Cholesterol O-Acyltransferase | chsterol c + heptadecanoyl coenzyme a -> CoA + cholest-5-en-3b-yl (heptadecanoate) | endoplasmic reticulum | - | Soat1 or Soat2 | -
Steryl-Ester Acylhydrolase | h2o + cholest-5-en-3b-yl (heptadecanoate) -> H+ + chsterol c + margaric acid | endoplasmic reticulum | - | Lipa or Cel | -
Acyl Coenzyme A:Cholesterol O-Acyltransferase | chsterol c + 10z-heptadecenoyl coenzyme a -> CoA + cholest-5-en-3b-yl (9z-heptadecenoate) | endoplasmic reticulum | - | Soat1 or Soat2 | -
Steryl-Ester Acylhydrolase | h2o + cholest-5-en-3b-yl (9z-heptadecenoate) -> H+ + chsterol c + 10z-heptadecenoic acid | endoplasmic reticulum | - | Lipa or Cel | -
Acyl Coenzyme A:Cholesterol O-Acyltransferase | chsterol c + 9z-heptadecenoyl coenzyme a -> CoA + cholesterol-ester-9-heptade | endoplasmic reticulum | - | Soat1 or Soat2 | -
Steryl-Ester Acylhydrolase | h2o + cholesterol-ester-9-heptade -> H+ + chsterol c + 9z-heptadecenoic acid | endoplasmic reticulum | - | Lipa or Cel | -
Acyl Coenzyme A:Cholesterol O-Acyltransferase | chsterol c + 13z-octadecenoyl coenzyme a -> CoA + cholesterol-ester-13-octade | endoplasmic reticulum | - | Soat1 or Soat2 | -
Steryl-Ester Acylhydrolase | h2o + cholesterol-ester-13-octade -> H+ + chsterol c + 13z-octadecenoic acid | endoplasmic reticulum | - | Lipa or Cel | -
Acyl Coenzyme A:Cholesterol O-Acyltransferase | chsterol c + cis-vaccenoyl CoA -> CoA + cholesterol-ester-cis-vac | endoplasmic reticulum | - | Soat1 or Soat2 | -
Steryl-Ester Acylhydrolase | h2o + cholesterol-ester-cis-vac -> H+ + chsterol c + vaccenic acid | endoplasmic reticulum | - | Lipa or Cel | -
Acyl Coenzyme A:Cholesterol O-Acyltransferase | chsterol c + 9e-octadecenoic acid -> CoA + cholesterol-ester-9-octa | endoplasmic reticulum | - | Soat1 or Soat2 | -
Steryl-Ester Acylhydrolase | h2o + cholesterol-ester-9-octa -> H+ + chsterol c + elaidic acid | endoplasmic reticulum | - | Lipa or Cel | -
Acyl Coenzyme A:Cholesterol O-Acyltransferase | chsterol c + 6Z,9Z-octadecadienoyl-CoA -> CoA + cholesterol-ester-6,9-octa | endoplasmic reticulum | - | Soat1 or Soat2 | -
Steryl-Ester Acylhydrolase | h2o + cholesterol-ester-6,9-octa -> H+ + chsterol c + linoelaidic acid (all trans c18:2) | endoplasmic reticulum | - | Lipa or Cel | -
Acyl Coenzyme A:Cholesterol O-Acyltransferase | chsterol c + nonadecanoyl coenzyme a -> CoA + cholest-5-en-3beta-yl nonadecanoate | endoplasmic reticulum | - | Soat1 or Soat2 | -
Steryl-Ester Acylhydrolase | h2o + cholest-5-en-3beta-yl nonadecanoate -> H+ + chsterol c + nonadecanoic acid | endoplasmic reticulum | - | Lipa or Cel | -
Acyl Coenzyme A:Cholesterol O-Acyltransferase | chsterol c + arachidyl coenzyme a -> CoA + cholest-5-en-3beta-yl eicosanoate | endoplasmic reticulum | - | Soat1 or Soat2 | -
Steryl-Ester Acylhydrolase | h2o + cholest-5-en-3beta-yl eicosanoate -> H+ + chsterol c + arachidic acid | endoplasmic reticulum | - | Lipa or Cel | -
Acyl Coenzyme A:Cholesterol O-Acyltransferase | chsterol c + 13z-eicosenoyl coenzyme a -> CoA + cholesterol-ester-13-eicose | endoplasmic reticulum | - | Soat1 or Soat2 | -
Steryl-Ester Acylhydrolase | h2o + cholesterol-ester-13-eicose -> H+ + chsterol c + 13z-eicosenoic acid | endoplasmic reticulum | - | Lipa or Cel | -
Acyl Coenzyme A:Cholesterol O-Acyltransferase | chsterol c + 11-cis-eicosenoyl-coa -> CoA + cholest-5-en-3beta-yl (11z-eicosenoate) | endoplasmic reticulum | - | Soat1 or Soat2 | -
Steryl-Ester Acylhydrolase | h2o + cholest-5-en-3beta-yl (11z-eicosenoate) -> H+ + chsterol c + 11-cis-eicosenoate | endoplasmic reticulum | - | Lipa or Cel | -
Acyl Coenzyme A:Cholesterol O-Acyltransferase | chsterol c + 9z-eicosenoyl coenzyme a -> CoA + cholesterol-ester-9-eicose | endoplasmic reticulum | - | Soat1 or Soat2 | -
Steryl-Ester Acylhydrolase | h2o + cholesterol-ester-9-eicose -> H+ + chsterol c + 9z-eicosenoic acid | endoplasmic reticulum | - | Lipa or Cel | -
Acyl Coenzyme A:Cholesterol O-Acyltransferase | chsterol c + 8z,11z-eicosadienoyl coenzyme a -> CoA + cholesterol-ester-8,11-eico | endoplasmic reticulum | - | Soat1 or Soat2 | -
Steryl-Ester Acylhydrolase | h2o + cholesterol-ester-8,11-eico -> H+ + chsterol c + 8z,11z-eicosadienoic acid | endoplasmic reticulum | - | Lipa or Cel | -
Acyl Coenzyme A:Cholesterol O-Acyltransferase | chsterol c + 5z,8z,11z-eicosatrienoyl coenzyme a -> CoA + cholesterol-ester-5,8,11-eico | endoplasmic reticulum | - | Soat1 or Soat2 | -
Steryl-Ester Acylhydrolase | h2o + cholesterol-ester-5,8,11-eico -> chsterol c + 5z,8z,11z-eicosatrienoic acid | endoplasmic reticulum | - | Lipa or Cel | -
Acyl Coenzyme A:Cholesterol O-Acyltransferase | chsterol c + heneicosanoyl coenzyme a -> CoA + cholesterol-ester-heneico | endoplasmic reticulum | - | Soat1 or Soat2 | -
Steryl-Ester Acylhydrolase | h2o + cholesterol-ester-heneico -> H+ + chsterol c + heneicosanoic acid | endoplasmic reticulum | - | Lipa or Cel | -
Acyl Coenzyme A:Cholesterol O-Acyltransferase | chsterol c + docosanoyl coenzyme a -> CoA + cholest-5-en-3beta-yl docosanoate | endoplasmic reticulum | - | Soat1 or Soat2 | -
Steryl-Ester Acylhydrolase | h2o + cholest-5-en-3beta-yl docosanoate -> H+ + chsterol c + docosanoic acid | endoplasmic reticulum | - | Lipa or Cel | -
Acyl Coenzyme A:Cholesterol O-Acyltransferase | chsterol c + Docosenoyl-CoA -> CoA + cholest-5-en-3b-yl (13z-docosenoate) | endoplasmic reticulum | - | Soat1 or Soat2 | -
Steryl-Ester Acylhydrolase | h2o + cholest-5-en-3b-yl (13z-docosenoate) -> H+ + chsterol c + 13-docosenoate | endoplasmic reticulum | - | Lipa or Cel | -
Acyl Coenzyme A:Cholesterol O-Acyltransferase | chsterol c + 11z-docosenoyl coenzyme a -> CoA + cholesterol-ester-11-docose | endoplasmic reticulum | - | Soat1 or Soat2 | -
Steryl-Ester Acylhydrolase | h2o + cholesterol-ester-11-docose -> H+ + chsterol c + 11z-docosenoic acid | endoplasmic reticulum | - | Lipa or Cel | -
Acyl Coenzyme A:Cholesterol O-Acyltransferase | chsterol c + tricosanoyl coenzyme a -> CoA + cholesterol-ester-trico | endoplasmic reticulum | - | Soat1 or Soat2 | -
Steryl-Ester Acylhydrolase | h2o + cholesterol-ester-trico -> H+ + chsterol c + tricosanoic acid | endoplasmic reticulum | - | Lipa or Cel | -
Acyl Coenzyme A:Cholesterol O-Acyltransferase | chsterol c + Lignoceroyl coenzyme A -> CoA + cholesterol-ester-tetraco | endoplasmic reticulum | - | Soat1 or Soat2 | -
Steryl-Ester Acylhydrolase | h2o + cholesterol-ester-tetraco -> H+ + chsterol c + lignocerate | endoplasmic reticulum | - | Lipa or Cel | -
Acyl Coenzyme A:Cholesterol O-Acyltransferase | chsterol c + nervonyl coenzyme a -> CoA + cholest-5-en-3beta-yl (15z-tetracosenoate) | endoplasmic reticulum | - | Soat1 or Soat2 | -
Steryl-Ester Acylhydrolase | h2o + cholest-5-en-3beta-yl (15z-tetracosenoate) -> H+ + chsterol c + nervonic acid | endoplasmic reticulum | - | Lipa or Cel | -
Acyl Coenzyme A:Cholesterol O-Acyltransferase | chsterol c + hexacosanoyl coa n c260coa c47h82n7o17p3s -> CoA + cholesterol-ester-hexacosa | endoplasmic reticulum | - | Soat1 or Soat2 | -
Steryl-Ester Acylhydrolase | h2o + cholesterol-ester-hexacosa -> H+ + chsterol c + Hexacosanoic acid | endoplasmic reticulum | - | Lipa or Cel | -
Acyl Coenzyme A:Cholesterol O-Acyltransferase | chsterol c + 17z-hexacosenoyl coenzyme a -> CoA + cholesterol-ester-hexecose | endoplasmic reticulum | - | Soat1 or Soat2 | -
Steryl-Ester Acylhydrolase | h2o + cholesterol-ester-hexecose -> H+ + chsterol c + 17z-hexacosenoic acid | endoplasmic reticulum | - | Lipa or Cel | -
Acyl Coenzyme A:Cholesterol O-Acyltransferase | chsterol c + stearidonyl coenzyme a -> CoA + cholesterol-ester-6,9,12,15-octa | endoplasmic reticulum | - | Soat1 or Soat2 | -
Steryl-Ester Acylhydrolase | h2o + cholesterol-ester-6,9,12,15-octa -> H+ + chsterol c + stearidonic acid c18:4, n-3 | endoplasmic reticulum | - | Lipa or Cel | -
Acyl Coenzyme A:Cholesterol O-Acyltransferase | chsterol c + eicosatetranoyl coenzyme a -> CoA + cholesterol-ester-8,11,14,17-eico | endoplasmic reticulum | - | Soat1 or Soat2 | -
Steryl-Ester Acylhydrolase | h2o + cholesterol-ester-8,11,14,17-eico -> H+ + chsterol c + omega-3-arachidonic acid | endoplasmic reticulum | - | Lipa or Cel | -
Acyl Coenzyme A:Cholesterol O-Acyltransferase | chsterol c + timnodonyl coenzyme a -> CoA + Cholest-5-En-3Beta-Yl (5Z,8Z,11Z,14Z,17Z-Eicosapentaenoate) | endoplasmic reticulum | - | Soat1 or Soat2 | -
Steryl-Ester Acylhydrolase | h2o + Cholest-5-En-3Beta-Yl (5Z,8Z,11Z,14Z,17Z-Eicosapentaenoate) -> H+ + chsterol c + 5,8,11,14,17-eicosapentenoic acid | endoplasmic reticulum | - | Lipa or Cel | -
Acyl Coenzyme A:Cholesterol O-Acyltransferase | chsterol c + clupanodonyl coa -> CoA + cholest-5-en-3beta-yl (7z,10z,13z,16z,19z-docosapentaenoate) | endoplasmic reticulum | - | Soat1 or Soat2 | -
Steryl-Ester Acylhydrolase | h2o + cholest-5-en-3beta-yl (7z,10z,13z,16z,19z-docosapentaenoate) -> H+ + chsterol c + docosapentaenoic acid | endoplasmic reticulum | - | Lipa or Cel | -
Acyl Coenzyme A:Cholesterol O-Acyltransferase | chsterol c + tetracosapentaenoyl coenzyme a, n-3 -> CoA + cholesterol-ester-9,12,15,18,21-tetra | endoplasmic reticulum | - | Soat1 or Soat2 | -
Steryl-Ester Acylhydrolase | h2o + cholesterol-ester-9,12,15,18,21-tetra -> H+ + chsterol c + 9z,12z,15z,18z,21z-tetracosapentaenoic acid | endoplasmic reticulum | - | Lipa or Cel | -
Acyl Coenzyme A:Cholesterol O-Acyltransferase | chsterol c + tetracosahexaenoyl coenzyme a -> CoA + cholesterol-ester-6,9,12,15,18,21-tetra | endoplasmic reticulum | - | Soat1 or Soat2 | -
Steryl-Ester Acylhydrolase | h2o + cholesterol-ester-6,9,12,15,18,21-tetra -> H+ + chsterol c + 6z,9z,12z,15z,18z,21z-tetracosahexaenoic acid | endoplasmic reticulum | - | Lipa or Cel | -
Acyl Coenzyme A:Cholesterol O-Acyltransferase | chsterol c + cervonyl coenzyme a -> CoA + Cholest-5-En-3Beta-Yl (4Z,7Z,10Z,13Z,16Z,19Z-Docosahexaenoate) | endoplasmic reticulum | - | Soat1 or Soat2 | -
Steryl-Ester Acylhydrolase | h2o + Cholest-5-En-3Beta-Yl (4Z,7Z,10Z,13Z,16Z,19Z-Docosahexaenoate) -> H+ + chsterol c + cervonic acid, c22:6 n-3 | endoplasmic reticulum | - | Lipa or Cel | -
Acyl Coenzyme A:Cholesterol O-Acyltransferase | chsterol c + 11z,14z,17z-eicosatrienoyl coenzyme a -> CoA + cholesterol-ester-11,14,17-eico | endoplasmic reticulum | - | Soat1 or Soat2 | -
Steryl-Ester Acylhydrolase | h2o + cholesterol-ester-11,14,17-eico -> H+ + chsterol c + 11z,14z,17z-eicosatrienoic acid | endoplasmic reticulum | - | Lipa or Cel | -
Acyl Coenzyme A:Cholesterol O-Acyltransferase | chsterol c + 13z,16z,19z-docosatrienoyl coenzyme a -> CoA + cholesterol-ester-13,16,19-doco | endoplasmic reticulum | - | Soat1 or Soat2 | -
Steryl-Ester Acylhydrolase | h2o + cholesterol-ester-13,16,19-doco -> H+ + chsterol c + 13z,16z,19z-docosatrienoic acid | endoplasmic reticulum | - | Lipa or Cel | -
Acyl Coenzyme A:Cholesterol O-Acyltransferase | chsterol c + dihomo-gamma-linolenyl coenzyme a -> CoA + cholest-5-en-3beta-yl (8z,11z,14z-eicosatrienoate) | endoplasmic reticulum | - | Soat1 or Soat2 | -
Steryl-Ester Acylhydrolase | h2o + cholest-5-en-3beta-yl (8z,11z,14z-eicosatrienoate) -> H+ + chsterol c + dihomo-gamma-linolenic acid (n-6) | endoplasmic reticulum | - | Lipa or Cel | -
Acyl Coenzyme A:Cholesterol O-Acyltransferase | chsterol c + adrenyl coenzyme a -> CoA + cholest-5-en-3beta-yl (7z,10z,13z,16z-docosatetraenoate) | endoplasmic reticulum | - | Soat1 or Soat2 | -
Steryl-Ester Acylhydrolase | h2o + cholest-5-en-3beta-yl (7z,10z,13z,16z-docosatetraenoate) -> H+ + chsterol c + adrenic acid | endoplasmic reticulum | - | Lipa or Cel | -
Acyl Coenzyme A:Cholesterol O-Acyltransferase | chsterol c + tetracosatetraenoyl coenzyme a -> CoA + cholesterol-ester-9,12,15,18-tetraco | endoplasmic reticulum | - | Soat1 or Soat2 | -
Steryl-Ester Acylhydrolase | h2o + cholesterol-ester-9,12,15,18-tetraco -> H+ + chsterol c + 9z,12z,15z,18z-tetracosatetraenoic acid | endoplasmic reticulum | - | Lipa or Cel | -
Acyl Coenzyme A:Cholesterol O-Acyltransferase | chsterol c + tetracosapentaenoyl coenzyme a, n-6 -> CoA + cholesterol-ester-6,9,12,15,18-tetraco | endoplasmic reticulum | - | Soat1 or Soat2 | -
Steryl-Ester Acylhydrolase | h2o + cholesterol-ester-6,9,12,15,18-tetraco -> H+ + chsterol c + 6z,9z,12z,15z,18z-tetracosapentaenoic acid | endoplasmic reticulum | - | Lipa or Cel | -
Acyl Coenzyme A:Cholesterol O-Acyltransferase | chsterol c + docosa-4,7,10,13,16-pentaenoyl coenzyme a -> CoA + cholesterol-ester-4,7,10,13,16-docosa | endoplasmic reticulum | - | Soat1 or Soat2 | -
Steryl-Ester Acylhydrolase | h2o + cholesterol-ester-4,7,10,13,16-docosa -> H+ + chsterol c + (4z,7z,10z,13z,16z)-docosa-4,7,10,13,16-pentaenoic acid | endoplasmic reticulum | - | Lipa or Cel | -
Acyl Coenzyme A:Cholesterol O-Acyltransferase | chsterol c + (11z,14z)-icosadienoyl coenzyme a -> CoA + cholest-5-en-3beta-yl (11z,14z-eicosadienoate) | endoplasmic reticulum | - | Soat1 or Soat2 | -
Steryl-Ester Acylhydrolase | h2o + cholest-5-en-3beta-yl (11z,14z-eicosadienoate) -> H+ + chsterol c + 11z,14z-eicosadienoic acid | endoplasmic reticulum | - | Lipa or Cel | -
Acyl Coenzyme A:Cholesterol O-Acyltransferase | chsterol c + 13z,16z-docosadienoyl coenzyme a -> CoA + cholest-5-en-3beta-yl (13z,16z-docosadienoate) | endoplasmic reticulum | - | Soat1 or Soat2 | -
Steryl-Ester Acylhydrolase | h2o + cholest-5-en-3beta-yl (13z,16z-docosadienoate) -> H+ + chsterol c + 13z,16z-docosadienoic acid | endoplasmic reticulum | - | Lipa or Cel | -
5Alpha-Cholest-7-En-3Beta-Ol Delta7-Delta8-Isomerase | 5alpha-cholest-7-en-3beta-ol <-> 5alpha-cholest-8-en-3beta-ol | endoplasmic reticulum | - | Ebp | -
C-4 methyl sterol oxidase | o2 + NAD+ + 4 methylzymosterol intermediate 2 c28h44o -> co2 + H+ + NADH + 5alpha-Cholesta-8,24-dien-3-one | endoplasmic reticulum | - | Msmo1 or Nsdhl or Faxdc2 | -
C-3 sterol dehydrogenase (4-methylzymosterol) | NAD+ + 4 methylzymosterol intermediate 1 c29h46o3 -> co2 + H+ + NADH + 4 methylzymosterol intermediate 2 c28h44o | endoplasmic reticulum | 5.3.3.1 | Nsdhl or LOC100768776 | -
Hydrolysis of 1-Gamma-Linolenoyl-Cholesterol, Cholesterol-Ester (18:3, Delta 6, 9, 12) | h2o + 1-gamma-linolenoyl-cholesterol, cholesterol-ester (18:3, delta 6, 9, 12) -> chsterol c + H+ + gamma-linolenic acid | lysosome | - | Lipa or Cel | -
Steryl-Ester Acylhydrolase | h2o + 1-timnodnoyl-cholesterol, cholesterol-ester (20:5, delta 5,8,11,14,17) -> chsterol c + H+ + 5,8,11,14,17-eicosapentenoic acid | lysosome | - | Lipa or Cel | -
Steryl-Ester Acylhydrolase | h2o + cholesteryl docosahexanoate, cholesterol-ester (22:6, delta 4,7,10,13,16,19) -> chsterol c + H+ + cervonic acid, c22:6 n-3 | lysosome | - | Lipa or Cel | -
Farnesyl-diphosphate farnesyltransferase | 2 farnesyl diphosphate -> presqualene diphosphate + diphosphate | endoplasmic reticulum | - | Fdft1 | -
Hydroxymethylglutaryl CoA synthase (ir) | h2o + acetyl-coa + acetoacetyl-coa -> CoA + H+ + hydroxymethylglutaryl coa c27h39n7o20p3s | mitochondrion | - | Hmgcs2 | -
hydroxymethylglutaryl-CoA lyase | hydroxymethylglutaryl coa c27h39n7o20p3s -> acetyl-coa + acetoacetate | mitochondrion | 4.1.3.4 | Hmgcl | -
acetoacetyl-CoA synthetase | CoA + atp c10h12n5o13p3 + acetoacetate -> amp c10h12n5o7p + diphosphate + acetoacetyl-coa | mitochondrion | 6.2.1.16 | Aacs | -

Genes: Acat1, Tm7sf2, Nsdhl, LOC100768776, Hsd17b7, Msmo1, Faxdc2, Soat1, Soat2, Dhcr7, Ggps1, Fdps, Mvd, Ebp, Dhcr24, Hmgcs1, Hmgcs2, Hmgcl, Fdft1, Sqle, Lss, LOC100762189, Lbr, Sc5d, Lipa, Cel, Idi1, Idi2, Lcat, Cyp7a1, Mvk, Pmvk, Hmgcr, Aacs